# Biosynthesis of nucleotide sugars - Streptococcus pyogenes MGAS10750 (serotype M4)
KEGG pathway spi01250
Organism: Streptococcus pyogenes MGAS10750 (serotype M4) (Prokaryotes > Bacteria > Bacilli > Streptococcus)
Derived from the reference map by orthology, which does not show that the pathway is active here.
Class: Pathway map

[UDP-MurNAc biosynthesis, Fru-6P => UDP-MurNAc (module M00995, complete in this genome)]
(1) D-Fructose 6-phosphate => D-Glucosamine 6-phosphate. L-Glutamine + D-Fructose 6-phosphate <=> L-Glutamate + D-Glucosamine 6-phosphate (R00768, EC 2.6.1.16). Catalysed by glutamine---fructose-6-phosphate transaminase (isomerizing): glmS (MGAS10750_Spy1136).
(2) D-Glucosamine 6-phosphate => alpha-D-Glucosamine 1-phosphate. alpha-D-Glucosamine 1-phosphate <=> D-Glucosamine 6-phosphate (R02060, EC 5.4.2.10). Catalysed by phosphoglucosamine mutase: femD (MGAS10750_Spy0915).
(3) alpha-D-Glucosamine 1-phosphate => N-Acetyl-alpha-D-glucosamine 1-phosphate. Acetyl-CoA + alpha-D-Glucosamine 1-phosphate <=> CoA + N-Acetyl-alpha-D-glucosamine 1-phosphate (R05332, EC 2.3.1.157). Catalysed by bifunctional UDP-N-acetylglucosamine pyrophosphorylase / glucosamine-1-phosphate N-acetyltransferase: gcaD (MGAS10750_Spy0364).
(4) N-Acetyl-alpha-D-glucosamine 1-phosphate => UDP-N-acetyl-alpha-D-glucosamine. UTP + N-Acetyl-alpha-D-glucosamine 1-phosphate <=> Diphosphate + UDP-N-acetyl-alpha-D-glucosamine (R00416, EC 2.7.7.23). Catalysed by bifunctional UDP-N-acetylglucosamine pyrophosphorylase / glucosamine-1-phosphate N-acetyltransferase: gcaD.
(5) UDP-N-acetyl-alpha-D-glucosamine => UDP-N-acetyl-3-(1-carboxyvinyl)-D-glucosamine. Phosphoenolpyruvate + UDP-N-acetyl-alpha-D-glucosamine <=> UDP-N-acetyl-3-(1-carboxyvinyl)-D-glucosamine + Orthophosphate (R00660, EC 2.5.1.7). Catalysed by UDP-N-acetylglucosamine 1-carboxyvinyltransferase: murA (MGAS10750_Spy0668), murZ (MGAS10750_Spy1206).
(6) UDP-N-acetyl-3-(1-carboxyvinyl)-D-glucosamine => UDP-N-acetylmuramate. UDP-N-acetylmuramate + NAD+ <=> UDP-N-acetyl-3-(1-carboxyvinyl)-D-glucosamine + NADH + H+ (R03191, EC 1.3.1.98). Catalysed by UDP-N-acetylmuramate dehydrogenase: murB (MGAS10750_Spy0976). Alternatively: UDP-N-acetylmuramate + NADP+ <=> UDP-N-acetyl-3-(1-carboxyvinyl)-D-glucosamine + NADPH + H+ (R03192, EC 1.3.1.98). Catalysed by UDP-N-acetylmuramate dehydrogenase: murB.

[dTDP-L-Rha biosynthesis, Glc-1P => dTDP-L-Rha (module M00793, complete in this genome)]
(1) D-Glucose 1-phosphate => dTDP-glucose. dTTP + D-Glucose 1-phosphate <=> Diphosphate + dTDP-glucose (R02328, EC 2.7.7.24). Catalysed by glucose-1-phosphate thymidylyltransferase: cpsFO (MGAS10750_Spy0828).
(2) dTDP-glucose => dTDP-4-oxo-6-deoxy-D-glucose. dTDP-glucose <=> dTDP-4-oxo-6-deoxy-D-glucose + H2O (R06513, EC 4.2.1.46). Catalysed by dTDP-glucose 4,6-dehydratase: cpsFQ (MGAS10750_Spy0830).
(3) dTDP-4-oxo-6-deoxy-D-glucose <=> dTDP-4-dehydro-beta-L-rhamnose (R06514, EC 5.1.3.13). Catalysed by dTDP-4-dehydrorhamnose 3,5-epimerase: cpsFP (MGAS10750_Spy0829).
(4) dTDP-4-dehydro-beta-L-rhamnose => dTDP-L-rhamnose. dTDP-L-rhamnose + NADP+ <=> dTDP-4-dehydro-beta-L-rhamnose + NADPH + H+ (R02777, EC 1.1.1.133). Catalysed by dTDP-4-dehydrorhamnose reductase: rmlD (MGAS10750_Spy0689).

[UDP-Glc biosynthesis, Glc => UDP-Glc (module M00549, complete in this genome)]
(1) alpha-D-Glucose => alpha-D-Glucose 6-phosphate. ATP + alpha-D-Glucose <=> ADP + alpha-D-Glucose 6-phosphate (R01786, EC 2.7.1.2). Catalysed by glucokinase: glcK (MGAS10750_Spy1365).
(2) alpha-D-Glucose 6-phosphate => D-Glucose 1-phosphate. D-Glucose 1-phosphate <=> alpha-D-Glucose 6-phosphate (R00959, EC 5.4.2.2). Catalysed by phosphoglucomutase: pgmA (MGAS10750_Spy1087).
(3) D-Glucose 1-phosphate => UDP-glucose. UTP + D-Glucose 1-phosphate <=> Diphosphate + UDP-glucose (R00289, EC 2.7.7.9). Catalysed by UTP--glucose-1-phosphate uridylyltransferase: hasC (MGAS10750_Spy0188).

[Further reactions]
  D-Fructose 6-phosphate <=> D-Mannose 6-phosphate. D-Mannose 6-phosphate <=> D-Fructose 6-phosphate (R00772, EC 5.3.1.8). Catalysed by mannose-6-phosphate isomerase: pmi (MGAS10750_Spy1597).
  UDP-glucose => UDP-glucuronate. UDP-glucose + H2O + 2 NAD+ <=> UDP-glucuronate + 2 NADH + 2 H+ (R00286, EC 1.1.1.22). Catalysed by UDPglucose 6-dehydrogenase: hasB (MGAS10750_Spy0469).
  alpha-D-Glucose 6-phosphate <=> D-Fructose 6-phosphate (R13199, EC 5.3.1.9). Catalysed by glucose-6-phosphate isomerase: pgi (MGAS10750_Spy0179).
  D-Fructose => D-Fructose 6-phosphate. ATP + D-Fructose <=> ADP + D-Fructose 6-phosphate (R00760, EC 2.7.1.4). Catalysed by fructokinase: scrK (MGAS10750_Spy1598).

[Modules complete in this genome]
  UDP-Glc biosynthesis, Glc => UDP-Glc (M00549)
  dTDP-L-Rha biosynthesis, Glc-1P => dTDP-L-Rha (M00793)
  UDP-GlcNAc biosynthesis, prokaryotes, Fru-6P => UDP-GlcNAc (M00909)
  UDP-MurNAc biosynthesis, Fru-6P => UDP-MurNAc (M00995)
